One subsystem of Stanieria-Cyanosphaera (paromita98/RECONSTRUCTION-OF-GENOME-SCALE-METABOLIC-MODEL), a genome-scale metabolic model of Stanieria cyanosphaera: 4 reactions.

1. rxn04646, EC 1.14.12.26
   H+ + O2 + NADH + Trichlorobenzene A -> NAD + 3,4,6-Trichloro-cis-1,2-dihydroxycyclohexa-3,5-diene  (cytosol)

2. rxn04671, EC 1.14.12.26
   H+ + O2 + NADH + Chlorobenzene -> NAD + 3-Chloro-cis-1,2-dihydroxycyclohexa-3,5-diene  (cytosol)

3. RXN-9853, EC 1.14.12.26
   H+ + O2 + NADH + 1,3-Dichlorobenzene -> NAD + (1R,2S)-3,5-dichlorocyclohexa-3,5-diene-1,2-diol  (cytosol)

4. RXN-9878, EC 1.14.12.26
   H+ + O2 + NADH + o-Dichlorobenzene -> NAD + (1R,2S)-3,4-dichlorocyclohexa-3,5-diene-1,2-diol  (cytosol)

Subsystem: 1,2,4,5-tetrachlorobenzene degradation